One subsystem of SRR9222208.asm1 (Gibbons-Lab/2021_microbiome_course_data), a genome-scale metabolic model of an organism or community that the file does not name: 4 reactions and 11 genes.
The model file names no subsystems; reactions are grouped by the subsystem or pathway that their identifiers have in BiGG, VMH, KEGG or MetaCyc, so a group may be only a fragment of its pathway.

1. Aldose reductase (methylglyoxal), EC 1.1.1.-
   H+ + Methylglyoxal + NADPH → Acetol cytosol + NADP+  (cytosol)
   Genes: k141_1139_60 or k141_1148_15 or k141_1148_71 or k141_1301_21 or k141_1301_43 or k141_1319_66 or k141_522_87 or k141_530_38
   Rhea 27986, 27987; KEGG R02528; MetaNetX MNXR95788

2. D-Lactaldehyde:NAD+ 1-oxidoreductase, EC 1.1.1.78, 1.1.1.79
   H+ + Methylglyoxal + NADH → D-Lactaldehyde + NAD+  (cytosol)
   Genes: k141_1139_60 or k141_1301_21 or k141_1458_42 or k141_522_37
   Rhea 24528, 24529; KEGG R02527; MetaNetX MNXR101008

3. Lacaldehyde reductase (R-propane-1,2-diol forming), EC 1.1.1.77
   H+ + D-Lactaldehyde + NADH ⇌ (R)-Propane-1,2-diol + NAD+  (cytosol)
   Genes: k141_1139_60
   Rhea 23872, 23873; KEGG R03080; MetaNetX MNXR95713

4. Lactoylglutathione lyase, EC 4.4.1.5
   Reduced glutathione + Methylglyoxal → (R)-S-Lactoylglutathione  (cytosol)
   Genes: k141_1140_94
   Rhea 19069, 19070; KEGG R02530; MetaNetX MNXR100355

Genes: k141_1139_60, k141_1148_15, k141_1148_71, k141_1301_21, k141_1301_43, k141_1319_66, k141_522_87, k141_530_38, k141_1458_42, k141_522_37, k141_1140_94

Subsystem: Methylglyoxal Metabolism